One subsystem of blankName (saracardoso/Metabolic_Models), a genome-scale metabolic model of Homo sapiens: 44 reactions and 17 genes.

- chondroitin sulfate A (GalNAc4S-GlcA) proteoglycan + H2O → [protein]-L-serine + chondroitin sulfate A (GalNAc4S-GlcA), free chain in the lysosome. MAR07501, no gene assigned.
- chondroitin sulfate A (GalNAc4S-GlcA), free chain + H2O → chondroitin sulfate A (GalNAc4S-GlcA), degradation product 1 + H+ + sulfate in the lysosome. MAR07502 (EC 3.1.6.12), encoded by ARSB.
- chondroitin sulfate A (GalNAc4S-GlcA), degradation product 1 + H2O → chondroitin sulfate A (GalNAc4S-GlcA), degradation product 2 + N-acetylgalactosamine in the lysosome. MAR07504 (EC 3.2.1.52), encoded by HEXB or HEXD or HEXA.
- chondroitin sulfate A (GalNAc4S-GlcA), degradation product 2 + H2O → chondroitin sulfate A (GalNAc4S-GlcA), degradation product 3 + glucuronate in the lysosome. MAR07505 (EC 3.2.1.31), encoded by KL or GUSB.
- chondroitin sulfate A (GalNAc4S-GlcA), degradation product 3 + H2O → chondroitin sulfate A (GalNAc4S-GlcA), degradation product 4 + H+ + sulfate in the lysosome. MAR07506 (EC 3.1.6.12), encoded by ARSB.
- chondroitin sulfate A (GalNAc4S-GlcA), degradation product 4 + H2O → chondroitin sulfate A (GalNAc4S-GlcA), degradation product 5 + N-acetylgalactosamine in the lysosome. MAR07507 (EC 3.2.1.35, 3.2.1.52), encoded by HEXB or HYAL2 or HYAL4 or SPAM1 or HYAL1 or HEXD or HYAL3 or HEXA.
- chondroitin sulfate A (GalNAc4S-GlcA), degradation product 5 + 4 H2O → D-xylose + 2 galactose + glucuronate + H+ + sulfate in the lysosome. MAR07508, no gene assigned.
- chondroitin sulfate A (GalNAc4S-GlcA), free chain + 2 H2O → chondroitin sulfate A (GalNAc4S-GlcA), degradation product 2 + H+ + N-acetylgalactosamine + sulfate in the lysosome. MAR07503 (EC 3.2.1.35, 3.2.1.52), encoded by HEXB or HYAL2 or HYAL4 or SPAM1 or HYAL1 or HEXD or HYAL3 or HEXA. Closed in the default model.
- chondroitin sulfate B - dermatan sulfate (IdoA2S-GalNAc4S) proteoglycan + H2O → [protein]-L-serine + chondroitin sulfate B - dermatan sulfate (IdoA2S-GalNAc4S), free chain in the lysosome. MAR07513, no gene assigned.
- chondroitin sulfate B - dermatan sulfate (IdoA2S-GalNAc4S), free chain + H2O → chondroitin sulfate B - dermatan sulfate (IdoA2S-GalNAc4S), degradation product 1 + H+ + sulfate in the lysosome. MAR07514 (EC 3.1.6.12), encoded by ARSB.
- chondroitin sulfate B - dermatan sulfate (IdoA2S-GalNAc4S), degradation product 1 + H2O → chondroitin sulfate B - dermatan sulfate (IdoA2S-GalNAc4S), degradation product 2 + N-acetylgalactosamine in the lysosome. MAR07516 (EC 3.2.1.52), encoded by HEXB or HEXD or HEXA.
- chondroitin sulfate B - dermatan sulfate (IdoA2S-GalNAc4S), degradation product 2 + H2O → chondroitin sulfate B - dermatan sulfate (IdoA2S-GalNAc4S), degradation product 3 + H+ + sulfate in the lysosome. MAR07517 (EC 3.1.6.13), encoded by IDS.
- chondroitin sulfate B - dermatan sulfate (IdoA2S-GalNAc4S), degradation product 3 + H2O → chondroitin sulfate A (GalNAc4S-GlcA), degradation product 3 + L-iduronic acid in the lysosome. MAR07518 (EC 3.2.1.76), encoded by IDUA.
- chondroitin sulfate B - dermatan sulfate (IdoA2S-GalNAc4S), free chain + 2 H2O → chondroitin sulfate B - dermatan sulfate (IdoA2S-GalNAc4S), degradation product 2 + H+ + N-acetylgalactosamine + sulfate in the lysosome. MAR07515 (EC 3.2.1.35, 3.2.1.52), encoded by HEXB or HYAL2 or HYAL4 or SPAM1 or HYAL1 or HEXD or HYAL3 or HEXA. Closed in the default model.
- chondroitin sulfate C (GalNAc6S-GlcA) proteoglycan + H2O → [protein]-L-serine + chondroitin sulfate C (GalNAc6S-GlcA), free chain in the lysosome. MAR07525, no gene assigned.
- chondroitin sulfate C (GalNAc6S-GlcA), free chain + H2O → chondroitin sulfate C (GalNAc6S-GlcA), degradation product 1 + H+ + sulfate in the lysosome. MAR07526 (EC 3.1.6.4, 3.2.1.18, 3.2.1.23, 3.4.16.5), encoded by CTSA and GALNS and GLB1 and NEU1.
- chondroitin sulfate C (GalNAc6S-GlcA), degradation product 1 + H2O → chondroitin sulfate C (GalNAc6S-GlcA), degradation product 2 + N-acetylgalactosamine in the lysosome. MAR07528 (EC 3.2.1.52), encoded by HEXB or HEXD or HEXA.
- chondroitin sulfate C (GalNAc6S-GlcA), degradation product 2 + H2O → chondroitin sulfate C (GalNAc6S-GlcA), degradation product 3 + glucuronate in the lysosome. MAR07529 (EC 3.2.1.31), encoded by KL or GUSB.
- chondroitin sulfate C (GalNAc6S-GlcA), degradation product 3 + H2O → chondroitin sulfate C (GalNAc6S-GlcA), degradation product 4 + H+ + sulfate in the lysosome. MAR07530 (EC 3.1.6.4, 3.2.1.18, 3.2.1.23, 3.4.16.5), encoded by CTSA and GALNS and GLB1 and NEU1.
- chondroitin sulfate C (GalNAc6S-GlcA), degradation product 4 + H2O → chondroitin sulfate C (GalNAc6S-GlcA), degradation product 5 + N-acetylgalactosamine in the lysosome. MAR07532 (EC 3.2.1.52), encoded by HEXB or HEXD or HEXA.
- chondroitin sulfate C (GalNAc6S-GlcA), degradation product 5 + 4 H2O → D-xylose + 2 galactose + glucuronate + H+ + sulfate in the lysosome. MAR07533, no gene assigned.
- chondroitin sulfate C (GalNAc6S-GlcA), degradation product 3 + 2 H2O → chondroitin sulfate C (GalNAc6S-GlcA), degradation product 5 + H+ + N-acetylgalactosamine + sulfate in the lysosome. MAR07531 (EC 3.2.1.52), encoded by HEXB or HEXD or HEXA.
- chondroitin sulfate C (GalNAc6S-GlcA), free chain + 2 H2O → chondroitin sulfate C (GalNAc6S-GlcA), degradation product 2 + H+ + N-acetylgalactosamine + sulfate in the lysosome. MAR07527 (EC 3.2.1.52), encoded by HEXB or HEXD or HEXA.
- chondroitin sulfate D (GlcNAc6S-GlcA2S) proteoglycan + H2O → [protein]-L-serine + chondroitin sulfate D (GlcNAc6S-GlcA2S), free chain in the lysosome. MAR07541, no gene assigned.
- chondroitin sulfate D (GlcNAc6S-GlcA2S), free chain + H2O → chondroitin sulfate D (GlcNAc6S-GlcA2S), degradation product 1 + H+ + sulfate in the lysosome. MAR07542 (EC 3.1.6.4, 3.2.1.18, 3.2.1.23, 3.4.16.5), encoded by CTSA and GALNS and GLB1 and NEU1.
- chondroitin sulfate D (GlcNAc6S-GlcA2S), degradation product 1 + H2O → chondroitin sulfate D (GlcNAc6S-GlcA2S), degradation product 2 + N-acetylgalactosamine in the lysosome. MAR07544 (EC 3.2.1.52), encoded by HEXB or HEXD or HEXA.
- chondroitin sulfate D (GlcNAc6S-GlcA2S), degradation product 2 + H2O → chondroitin sulfate D (GlcNAc6S-GlcA2S), degradation product 3 + H+ + sulfate in the lysosome. MAR07545, no gene assigned.
- chondroitin sulfate D (GlcNAc6S-GlcA2S), degradation product 3 + H2O → chondroitin sulfate D (GlcNAc6S-GlcA2S), degradation product 4 + glucuronate in the lysosome. MAR07546 (EC 3.2.1.31), encoded by KL or GUSB.
- chondroitin sulfate D (GlcNAc6S-GlcA2S), degradation product 4 + H2O → chondroitin sulfate D (GlcNAc6S-GlcA2S), degradation product 5 + H+ + sulfate in the lysosome. MAR07547 (EC 3.1.6.4, 3.2.1.18, 3.2.1.23, 3.4.16.5), encoded by CTSA and GALNS and GLB1 and NEU1.
- chondroitin sulfate D (GlcNAc6S-GlcA2S), degradation product 5 + H2O → chondroitin sulfate D (GlcNAc6S-GlcA2S), degradation product 6 + N-acetylgalactosamine in the lysosome. MAR07549 (EC 3.2.1.52), encoded by HEXB or HEXD or HEXA.
- chondroitin sulfate D (GlcNAc6S-GlcA2S), degradation product 6 + H2O → chondroitin sulfate C (GalNAc6S-GlcA), degradation product 5 + H+ + sulfate in the lysosome. MAR07550, no gene assigned.
- chondroitin sulfate D (GlcNAc6S-GlcA2S), degradation product 4 + 2 H2O → chondroitin sulfate D (GlcNAc6S-GlcA2S), degradation product 6 + H+ + N-acetylgalactosamine + sulfate in the lysosome. MAR07548 (EC 3.2.1.52), encoded by HEXB or HEXD or HEXA.
- chondroitin sulfate D (GlcNAc6S-GlcA2S), free chain + 2 H2O → chondroitin sulfate D (GlcNAc6S-GlcA2S), degradation product 2 + H+ + N-acetylgalactosamine + sulfate in the lysosome. MAR07543 (EC 3.2.1.52), encoded by HEXB or HEXD or HEXA.
- chondroitin sulfate E (GalNAc4,6diS-GlcA) proteoglycan + H2O → [protein]-L-serine + chondroitin sulfate E (GalNAc4,6diS-GlcA), free chain in the lysosome. MAR07557, no gene assigned.
- chondroitin sulfate E (GalNAc4,6diS-GlcA), free chain + H2O → chondroitin sulfate E (GalNAc4,6diS-GlcA), degradation product 1 + H+ + sulfate in the lysosome. MAR07558 (EC 3.1.6.12), encoded by ARSB.
- chondroitin sulfate E (GalNAc4,6diS-GlcA), degradation product 1 + H2O → chondroitin sulfate E (GalNAc4,6diS-GlcA), degradation product 2 + H+ + sulfate in the lysosome. MAR07560 (EC 3.1.6.4, 3.2.1.18, 3.2.1.23, 3.4.16.5), encoded by CTSA and GALNS and GLB1 and NEU1.
- chondroitin sulfate E (GalNAc4,6diS-GlcA), degradation product 2 + H2O → chondroitin sulfate E (GalNAc4,6diS-GlcA), degradation product 3 + N-acetylgalactosamine in the lysosome. MAR07561 (EC 3.2.1.52), encoded by HEXB or HEXD or HEXA.
- chondroitin sulfate E (GalNAc4,6diS-GlcA), degradation product 3 + H2O → chondroitin sulfate E (GalNAc4,6diS-GlcA), degradation product 4 + glucuronate in the lysosome. MAR07562 (EC 3.2.1.31), encoded by KL or GUSB.
- chondroitin sulfate E (GalNAc4,6diS-GlcA), degradation product 4 + 3 H2O → chondroitin sulfate E (GalNAc4,6diS-GlcA), degradation product 7 + 2 H+ + N-acetylgalactosamine + 2 sulfate in the lysosome. MAR07563 (EC 3.2.1.52), encoded by HEXB or HEXD or HEXA.
- chondroitin sulfate E (GalNAc4,6diS-GlcA), degradation product 7 + 5 H2O → D-xylose + 2 galactose + glucuronate + 2 H+ + 2 sulfate in the lysosome. MAR07567, no gene assigned.
- chondroitin sulfate E (GalNAc4,6diS-GlcA), degradation product 4 + H2O → chondroitin sulfate E (GalNAc4,6diS-GlcA), degradation product 5 + H+ + sulfate in the lysosome. MAR07564 (EC 3.1.6.12), encoded by ARSB.
- chondroitin sulfate E (GalNAc4,6diS-GlcA), degradation product 5 + H2O → chondroitin sulfate E (GalNAc4,6diS-GlcA), degradation product 6 + H+ + sulfate in the lysosome. MAR07565 (EC 3.4.16.5, 3.2.1.35, 3.1.6.4, 3.2.1.23), encoded by CTSA or HYAL2 or HYAL4 or SPAM1 or HYAL1 or GALNS or GLB1 or HYAL3.
- chondroitin sulfate E (GalNAc4,6diS-GlcA), degradation product 6 + H2O → chondroitin sulfate E (GalNAc4,6diS-GlcA), degradation product 7 + N-acetylgalactosamine in the lysosome. MAR07566 (EC 3.2.1.52), encoded by HEXB or HEXD or HEXA.
- chondroitin sulfate E (GalNAc4,6diS-GlcA), free chain + 3 H2O → chondroitin sulfate E (GalNAc4,6diS-GlcA), degradation product 3 + 2 H+ + N-acetylgalactosamine + 2 sulfate in the lysosome. MAR07559 (EC 3.2.1.35, 3.2.1.52), encoded by HEXB or HYAL2 or HYAL4 or SPAM1 or HYAL1 or HEXD or HYAL3 or HEXA. Closed in the default model.

Genes: ARSB, HEXB, HYAL2, HYAL4, SPAM1, HYAL1, HEXD, HYAL3, HEXA, KL, GUSB, IDS, IDUA, CTSA, GALNS, GLB1, NEU1

Subsystem: Chondroitin sulfate degradation